Methane metabolism in an organism or community that the file does not name
Subsystem of Aliivibrio_sp_A11_bc57_testmultiplegenomes (TheMEMOLab/SalmonMicrobialGenomeAtlas_SMGA), a genome-scale metabolic model of an organism or community that the file does not name. It holds 7 reactions and 9 genes.
The model file names no subsystems; reactions are grouped by the subsystem or pathway that their identifiers have in BiGG, VMH, KEGG or MetaCyc, so a group may be only a fragment of its pathway.

reaction | equation | compartment | EC | gene rule | PMID
R_rxn06299: Hydrogen Coenzyme F420 oxidoreductase | Hydrogen + coF240 <=> coF240h | cytosol | 1.12.98.1 | Aliivibrio_sp._A11_bc57__testmultiplegenomes.RAST.CDS.913 | -
R_rxn00377: S Formylglutathione hydrolase | H2O + S-Formylglutathione <=> H+ + Reduced glutathione + Formate | cytosol | 3.1.2.12 | Aliivibrio_sp._A11_bc57__testmultiplegenomes.RAST.CDS.1614 | -
R_rxn04791: S hydroxymethylglutathione synthase | Reduced glutathione + Formaldehyde <=> Hydroxymethylglutathione | cytosol | 4.4.1.22 | Aliivibrio_sp._A11_bc57__testmultiplegenomes.RAST.CDS.3011 | -
R_rxn04792: S hydroxymethylglutathione dehydrogenase | Nicotinamide adenine dinucleotide + Hydroxymethylglutathione <=> H+ + Nicotinamide adenine dinucleotide - reduced + S-Formylglutathione | cytosol | 1.-.-.-, 1.1.1.284 | Aliivibrio_sp._A11_bc57__testmultiplegenomes.RAST.CDS.1613 or Aliivibrio_sp._A11_bc57__testmultiplegenomes.RAST.CDS.1610 | -
R_rxn00545: ATP D fructose 6 phosphate 1 phosphotransferase | ATP + D-Fructose 6-phosphate => H+ + ADP + D-Fructose 1,6-bisphosphate | cytosol | 2.7.1.11 | Aliivibrio_sp._A11_bc57__testmultiplegenomes.RAST.CDS.2476 | -
R_rxn00549: D Fructose 1 6 bisphosphate 1 phosphohydrolase | H2O + D-Fructose 1,6-bisphosphate => Phosphate + D-Fructose 6-phosphate | cytosol | 3.1.3.11 | Aliivibrio_sp._A11_bc57__testmultiplegenomes.RAST.CDS.2012 or Aliivibrio_sp._A11_bc57__testmultiplegenomes.RAST.CDS.2064 | -
R_rxn00786: D fructose 1 6 bisphosphate D glyceraldehyde 3 phosphate lyase glycerone phosphate forming | D-Fructose 1,6-bisphosphate <=> Dihydroxyacetone phosphate + Glyceraldehyde 3-phosphate | cytosol | 4.1.2.13 | Aliivibrio_sp._A11_bc57__testmultiplegenomes.RAST.CDS.1824 | -

Genes: Aliivibrio_sp._A11_bc57__testmultiplegenomes.RAST.CDS.1614, Aliivibrio_sp._A11_bc57__testmultiplegenomes.RAST.CDS.2476, Aliivibrio_sp._A11_bc57__testmultiplegenomes.RAST.CDS.2012, Aliivibrio_sp._A11_bc57__testmultiplegenomes.RAST.CDS.2064, Aliivibrio_sp._A11_bc57__testmultiplegenomes.RAST.CDS.1824, Aliivibrio_sp._A11_bc57__testmultiplegenomes.RAST.CDS.3011, Aliivibrio_sp._A11_bc57__testmultiplegenomes.RAST.CDS.1613, Aliivibrio_sp._A11_bc57__testmultiplegenomes.RAST.CDS.1610, Aliivibrio_sp._A11_bc57__testmultiplegenomes.RAST.CDS.913